A KEGG organism pathway
Organism: Pseudomonas savastanoi pv. savastanoi (Prokaryotes > Bacteria > other Gammaproteobacteria > Pseudomonas)
The steps and any description are KEGG's general ones. This genome's genes are matched to them by orthology.
Only part of this genome's gene assignments is listed here.

[Reactions]
Succinate + Quinone => Fumarate + Hydroquinone. Quinone + Succinate <=> Hydroquinone + Fumarate (R02164, EC 1.3.5.1). Catalysed by succinate dehydrogenase flavoprotein subunit: PSA3335_18935; succinate dehydrogenase iron-sulfur subunit: PSA3335_18930; succinate dehydrogenase cytochrome b subunit: PSA3335_18945; succinate dehydrogenase membrane anchor subunit: PSA3335_18940.
Ubiquinone + NADH + H+ => Ubiquinol + NAD+. Ubiquinone + NADH + H+ + 4 H+ <=> Ubiquinol + NAD+ + 4 H+ (R11945, EC 7.1.1.2). Catalysed by NADH-quinone oxidoreductase subunit F: PSA3335_13260.

[Other genes on the map]
PSA3335_12090: cytochrome-c oxidase, cbb3-type subunit I [K00404; EC 7.1.1.9]
PSA3335_19580: cytochrome C [K08738]

The pathway described above: Oxidative phosphorylation - Pseudomonas savastanoi pv. savastanoi
KEGG pathway psav00190
Class: Metabolism > Energy metabolism

[Modules complete in this genome]
Cytochrome c oxidase, cbb3-type (M00156)
NADH:quinone oxidoreductase, prokaryotes (M00144)
Succinate dehydrogenase, prokaryotes (M00149)
